# Pyrimidine metabolism - Dokdonia sp. MED134
KEGG pathway dok00240
Organism: Dokdonia sp. MED134 (Prokaryotes > Bacteria > Bacteroidota > Dokdonia)
Projected from a reference pathway through KEGG orthologs, so not all of it need apply to this organism.
Class: Metabolism > Nucleotide metabolism

Pyrimidine ribonucleotide biosynthesis, UMP => UDP/UTP,CDP/CTP (module M00052, complete in this genome):
Step 1: UMP <=> UDP. ATP + UMP <=> ADP + UDP (R00158, EC 2.7.4.22). Catalysed by uridylate kinase: pyrH (MED134_00515).
Step 2: UDP <=> UTP. ATP + UDP <=> ADP + UTP (R00156, EC 2.7.4.6). Catalysed by nucleoside-diphosphate kinase: ndk (MED134_13796).
Step 3: UTP => CTP. ATP + UTP + Ammonia <=> ADP + Orthophosphate + CTP (R00571, EC 6.3.4.2). Catalysed by CTP synthase: pyrG (MED134_14421). Alternatively: ATP + UTP + L-Glutamine + H2O <=> ADP + Orthophosphate + CTP + L-Glutamate (R00573, EC 6.3.4.2). Catalysed by CTP synthase: pyrG.
Step 4: CTP <=> CDP. ATP + CDP <=> ADP + CTP (R00570, EC 2.7.4.6). Catalysed by nucleoside-diphosphate kinase: ndk.

Deoxyribonucleotide biosynthesis, ADP/GDP/CDP/UDP => dATP/dGTP/dCTP/dUTP (module M00053, complete in this genome):
Step 1: ADP => dADP. dADP + Thioredoxin disulfide + H2O <=> Thioredoxin + ADP (R02017, EC 1.17.4.1). Catalysed by ribonucleoside-diphosphate reductase alpha chain: MED134_11170; ribonucleoside-diphosphate reductase beta chain: MED134_11165.
Step 2: dADP => dATP. ATP + dADP <=> ADP + dATP (R01137, EC 2.7.4.6). Catalysed by nucleoside-diphosphate kinase: ndk.
Step 3: New starting compound: GDP => dGDP. dGDP + Thioredoxin disulfide + H2O <=> GDP + Thioredoxin (R02019, EC 1.17.4.1). Catalysed by ribonucleoside-diphosphate reductase alpha chain: MED134_11170; ribonucleoside-diphosphate reductase beta chain: MED134_11165.
Step 4: dGDP => dGTP. ATP + dGDP <=> ADP + dGTP (R01857, EC 2.7.4.6). Catalysed by nucleoside-diphosphate kinase: ndk.
Step 5: New starting compound: CDP => dCDP. dCDP + Thioredoxin disulfide + H2O <=> Thioredoxin + CDP (R02024, EC 1.17.4.1). Catalysed by ribonucleoside-diphosphate reductase alpha chain: MED134_11170; ribonucleoside-diphosphate reductase beta chain: MED134_11165.
Step 6: dCDP <=> dCTP. ATP + dCDP <=> ADP + dCTP (R02326, EC 2.7.4.6). Catalysed by nucleoside-diphosphate kinase: ndk.
Step 7: New starting compound: UDP => dUDP. dUDP + Thioredoxin disulfide + H2O <=> Thioredoxin + UDP (R02018, EC 1.17.4.1). Catalysed by ribonucleoside-diphosphate reductase alpha chain: MED134_11170; ribonucleoside-diphosphate reductase beta chain: MED134_11165.
Step 8: dUDP <=> dUTP. ATP + dUDP <=> ADP + dUTP (R02331, EC 2.7.4.6). Catalysed by nucleoside-diphosphate kinase: ndk.

De novo pyrimidine biosynthesis, glutamine (+ PRPP) => UMP (module M00051, partly present):
Step 1: L-Glutamine => Carbamoyl phosphate. 2 ATP + L-Glutamine + HCO3- + H2O <=> 2 ADP + Orthophosphate + L-Glutamate + Carbamoyl phosphate (R00575, EC 6.3.5.5). Catalysed by carbamoyl-phosphate synthase large subunit: carB (MED134_04069); carbamoyl-phosphate synthase small subunit: carA (MED134_12556).
Step 2: Carbamoyl phosphate => N-Carbamoyl-L-aspartate. Carbamoyl phosphate + L-Aspartate <=> Orthophosphate + N-Carbamoyl-L-aspartate (R01397, EC 2.1.3.2). Catalysed by aspartate carbamoyltransferase catalytic subunit: pyrB (MED134_06414).
Step 3: N-Carbamoyl-L-aspartate <=> (S)-Dihydroorotate. (S)-Dihydroorotate + H2O <=> N-Carbamoyl-L-aspartate (R01993, EC 3.5.2.3). Catalysed by dihydroorotase: pyrC1 (MED134_05304), pyrC3 (MED134_10890).
Step 4: (S)-Dihydroorotate <=> Orotate. (S)-Dihydroorotate + Quinone <=> Orotate + Hydroquinone (R01868, EC 1.3.5.2). Catalysed by dihydroorotate dehydrogenase: pyrD (MED134_06444).
Step 5: Orotate + 5-Phospho-alpha-D-ribose 1-diphosphate <=> Orotidine 5'-phosphate. Orotidine 5'-phosphate + Diphosphate <=> Orotate + 5-Phospho-alpha-D-ribose 1-diphosphate (R01870, EC 2.4.2.10). Catalysed by orotate phosphoribosyltransferase: pyrE (MED134_13126).
Step 6: Orotidine 5'-phosphate => UMP. Orotidine 5'-phosphate <=> UMP + CO2 (R00965, EC 4.1.1.23). Catalysed by orotidine-5'-phosphate decarboxylase: pyrF (MED134_03564).

Pyrimidine deoxyribonucleotide biosynthesis, UDP => dTTP (module M00938, partly present):
Step 1: UDP => dUDP. Reaction R02018 (MED134_11170, MED134_11165), as in step 7 of module M00053.
Step 2: dUDP <=> dUTP. Reaction R02331 (ndk), as in step 8 of module M00053.
Step 3: dUTP => dUMP. dUTP + H2O <=> dUMP + Diphosphate (R02100, EC 3.6.1.23). Catalysed by dUTP diphosphatase: dut (MED134_09581).
Step 4: dUMP => dTMP. dUMP + 5,10-Methylenetetrahydrofolate <=> Dihydrofolate + dTMP (R02101, EC 2.1.1.45). Catalysed by thymidylate synthase: thyA (MED134_00105).
Step 5: dTMP => dTDP. Reaction R02094. No gene is listed for this step.
Step 6: dTDP <=> dTTP. ATP + dTDP <=> ADP + dTTP (R02093, EC 2.7.4.6). Catalysed by nucleoside-diphosphate kinase: ndk.

Further reactions:
Uracil => UMP. UMP + Diphosphate <=> Uracil + 5-Phospho-alpha-D-ribose 1-diphosphate (R00966, EC 2.4.2.9). Catalysed by pyrimidine operon attenuation protein / uracil phosphoribosyltransferase: pyrR1 (MED134_06419), pyrR3 (MED134_13091).
UMP => Uridine. UMP + H2O <=> Uridine + Orthophosphate (R00963, EC 3.1.3.5). Catalysed by 5'-nucleotidase: MED134_02085; 5'/3'-nucleotidase: surE (MED134_00895).
Uridine => UMP. ATP + Uridine <=> ADP + UMP (R00964, EC 2.7.1.48). Catalysed by uridine kinase: udk (MED134_07746).
Uridine => UMP. UTP + Uridine <=> UDP + UMP (R00967). Catalysed by uridine kinase: udk.
Uridine => UMP. GTP + Uridine <=> GDP + UMP (R00968, EC 2.7.1.48). Catalysed by uridine kinase: udk.
Uridine => UMP. ITP + Uridine <=> IDP + UMP (R00970). Catalysed by uridine kinase: udk.
Uridine <=> Uracil. Uridine + Orthophosphate <=> Uracil + alpha-D-Ribose 1-phosphate (R01876, EC 2.4.2.3). Catalysed by uridine phosphorylase: udp (MED134_04659).
Uridine => UMP. dGTP + Uridine <=> dGDP + UMP (R01880). Catalysed by uridine kinase: udk.
Uridine => UMP. dTTP + Uridine <=> dTDP + UMP (R02097). Catalysed by uridine kinase: udk.
Uridine => UMP. dCTP + Uridine <=> dCDP + UMP (R02327). Catalysed by uridine kinase: udk.
Uridine => UMP. dUTP + Uridine <=> dUDP + UMP (R02332). Catalysed by uridine kinase: udk.
dUMP => Deoxyuridine. dUMP + H2O <=> Deoxyuridine + Orthophosphate (R02102, EC 3.1.3.5). Catalysed by 5'-nucleotidase: MED134_02085; 5'/3'-nucleotidase: surE.
Deoxyuridine => dUMP. ATP + Deoxyuridine <=> ADP + dUMP (R02099, EC 2.7.1.21). Catalysed by thymidine kinase: tdk (MED134_09986).
Deoxyuridine <=> Uracil. Deoxyuridine + Orthophosphate <=> Uracil + 2-Deoxy-D-ribose 1-phosphate (R02484, EC 2.4.2.3). Catalysed by uridine phosphorylase: udp.
dTMP => Thymidine. dTMP + H2O <=> Thymidine + Orthophosphate (R01569, EC 3.1.3.5). Catalysed by 5'-nucleotidase: MED134_02085; 5'/3'-nucleotidase: surE.
Thymidine => dTMP. ATP + Thymidine <=> ADP + dTMP (R01567, EC 2.7.1.21). Catalysed by thymidine kinase: tdk.
dTTP => dTMP. dTTP + H2O <=> dTMP + Diphosphate (R11323, EC 3.6.1.-). Catalysed by nucleoside triphosphate pyrophosphatase: MED134_07164.
UTP => UMP. UTP + H2O <=> UMP + Diphosphate (R00662, EC 3.6.1.-). Catalysed by nucleoside triphosphate pyrophosphatase: MED134_07164.
CTP => CMP. CTP + H2O <=> CMP + Diphosphate (R00515, EC 3.6.1.-). Catalysed by nucleoside triphosphate pyrophosphatase: MED134_07164.
Cytidine => CMP. ATP + Cytidine <=> ADP + CMP (R00513, EC 2.7.1.48). Catalysed by uridine kinase: udk.
CMP => Cytidine. CMP + H2O <=> Cytidine + Orthophosphate (R00511, EC 3.1.3.5). Catalysed by 5'-nucleotidase: MED134_02085; 5'/3'-nucleotidase: surE.
Cytidine => CMP. UTP + Cytidine <=> UDP + CMP (R00516). Catalysed by uridine kinase: udk.
CMP <=> CDP. ATP + CMP <=> ADP + CDP (R00512, EC 2.7.4.25). Catalysed by CMP/dCMP kinase: cmk (MED134_02910).
dCMP => dUMP. dCMP + H2O <=> dUMP + Ammonia (R01663, EC 3.5.4.12). Catalysed by dCMP deaminase: comEB (MED134_08241).
dCMP => Deoxycytidine. dCMP + H2O <=> Deoxycytidine + Orthophosphate (R01664, EC 3.1.3.5). Catalysed by 5'-nucleotidase: MED134_02085; 5'/3'-nucleotidase: surE.
Deoxycytidine => dCMP. ATP + Deoxycytidine <=> ADP + dCMP (R01666, EC 2.7.1.74). Catalysed by deoxyadenosine/deoxycytidine kinase: MED134_00170.
dCMP <=> dCDP. ATP + dCMP <=> ADP + dCDP (R01665, EC 2.7.4.25). Catalysed by CMP/dCMP kinase: cmk.
2'-Deoxy-5-hydroxymethylcytidine-5'-diphosphate => 2'-Deoxy-5-hydroxymethylcytidine-5'-triphosphate. 2'-Deoxy-5-hydroxymethylcytidine-5'-diphosphate + ATP <=> 2'-Deoxy-5-hydroxymethylcytidine-5'-triphosphate + ADP (R00139, EC 2.7.4.6). Catalysed by nucleoside-diphosphate kinase: ndk.
Deoxycytidine => Deoxyuridine. Deoxycytidine + H2O <=> Deoxyuridine + Ammonia (R02485, EC 3.5.4.5). Catalysed by cytidine deaminase: cdd (MED134_12061).
Cytidine => CMP. GTP + Cytidine <=> GDP + CMP (R00517, EC 2.7.1.48). Catalysed by uridine kinase: udk.
Cytidine => CMP. dATP + Cytidine <=> dADP + CMP (R01548). Catalysed by uridine kinase: udk.
Cytidine => Uridine. Cytidine + H2O <=> Uridine + Ammonia (R01878, EC 3.5.4.5). Catalysed by cytidine deaminase: cdd.
Cytidine => CMP. dGTP + Cytidine <=> dGDP + CMP (R02091). Catalysed by uridine kinase: udk.
Cytidine => CMP. dCTP + Cytidine <=> dCDP + CMP (R02371). Catalysed by uridine kinase: udk.
Cytidine => CMP. dUTP + Cytidine <=> dUDP + CMP (R02372). Catalysed by uridine kinase: udk.
3'-UMP => Uridine. 3'-UMP + H2O <=> Uridine + Orthophosphate (R01877, EC 3.1.3.6). Catalysed by 5'/3'-nucleotidase: surE.
3'-CMP => Cytidine. 3'-CMP + H2O <=> Cytidine + Orthophosphate (R02370, EC 3.1.3.6). Catalysed by 5'/3'-nucleotidase: surE.

Modules complete in this genome:
Pyrimidine ribonucleotide biosynthesis, UMP => UDP/UTP,CDP/CTP (M00052)
Deoxyribonucleotide biosynthesis, ADP/GDP/CDP/UDP => dATP/dGTP/dCTP/dUTP (M00053)
